One subsystem of Lactobacillus gasseri DSM 14869 (Tjmoutinho/Lactobacillus), a genome-scale metabolic model of Lactobacillus gasseri DSM 14869: 7 reactions and 5 genes.
The model file names no subsystems; reactions are grouped by the subsystem or pathway that their identifiers have in BiGG, VMH, KEGG or MetaCyc, so a group may be only a fragment of its pathway.

reaction | equation | compartment | EC | gene rule | PMID
rxn04723 | H2O + NAD + 3-Methylsalicylaldehyde <-> NADH + 2 H+ + 3-Methylsalicylate | cytosol | 1.2.1.- | 1380360_._3_._peg_._497 | -
(2-naphthyl)methanol:NAD+ oxidoreductase | NAD + (2-Naphthyl)methanol <-> NADH + H+ + 2-Naphthaldehyde | cytosol | 1.1.1.1 | 1380360_._3_._peg_._1818 or 1380360_._3_._peg_._1821 or 1380360_._3_._peg_._6 or 1380360_._3_._peg_._672 | -
rxn04737 | H2O + NAD + 2-Naphthaldehyde <-> NADH + 2 H+ + 2-Naphthoic acid | cytosol | 1.2.1.- | 1380360_._3_._peg_._497 | -
salicylaldehyde:NAD+ oxidoreductase | H2O + NAD + Salicylaldehyde <-> NADH + 2 H+ + SALC | cytosol | 1.2.1.-, 1.2.1.65 | 1380360_._3_._peg_._497 | -
1-hydroxymethylnaphthalene:NAD+ oxidoreductase | NAD + 1-Naphthalenemethanol <-> NADH + H+ + 1-Naphthaldehyde | cytosol | 1.1.1.1 | 1380360_._3_._peg_._1818 or 1380360_._3_._peg_._1821 or 1380360_._3_._peg_._6 or 1380360_._3_._peg_._672 | -
rxn04727 | H2O + NAD + 1-Naphthaldehyde <-> NADH + 2 H+ + 1-Naphthoic acid | cytosol | 1.2.1.- | 1380360_._3_._peg_._497 | -
rxn04744 | H2O + NAD + 4-Hydroxymethylsalicylaldehyde <-> NADH + 2 H+ + 4-Hydroxymethylsalicylate | cytosol | 1.2.1.- | 1380360_._3_._peg_._497 | -

Subsystem: Naphthalene degradation